organ_specific_metabolic_network_Adipose_Aggregate (cfoguet/cobrafunctions): Transport (part 4 of 6)
Organism: an organism or community that the file does not name
627 reactions and 359 genes.
The model file names no subsystems; reactions are grouped by the subsystem or pathway that their identifiers have in BiGG, VMH, KEGG or MetaCyc, so a group may be only a fragment of its pathway.

151. Na+/Proline-L Symporter (Adipocytes_PROt4)
   Sodium [extracellular space] + L-Proline [extracellular space] => Sodium [cytosol] + L-Proline [cytosol]
   Genes: 55089 or 81539 or 54407 or (340024 and 57393) or (340024 and 59272)

152. Transport of Proline via Pat4 (Adipocytes_PROPAT4te)
   L-Proline [extracellular space] <=> L-Proline [cytosol]
   Genes: 120103

153. Transport of L-Proline by the Apical Imino Amino Acid Transporters (Adipocytes_PROIMINOtc)
   Chloride ion [extracellular space] + 2 Sodium [extracellular space] + L-Proline [extracellular space] => Chloride ion [cytosol] + 2 Sodium [cytosol] + L-Proline [cytosol]
   Genes: 54716 and 57393

154. Chloride Transport by Cftr (Adipocytes_CLCFTRte)
   Chloride ion [cytosol] <=> Chloride ion [extracellular space]
   Genes: 1080

155. Sulfate Transport via Chloride Antiport (2:1) (Adipocytes_SO4CLtex2)
   Chloride ion [cytosol] + 2 Sulfate [extracellular space] => Chloride ion [extracellular space] + 2 Sulfate [cytosol]
   Genes: 65010 or 65010 or 65010

156. Sulfate Transport via Sodium Symport (Adipocytes_SO4t4_2)
   2 Sodium [extracellular space] + Sulfate [extracellular space] <=> 2 Sodium [cytosol] + Sulfate [cytosol]
   Genes: 26266

157. "Sulfate Transport, Lysosomal" (Adipocytes_SO4tl)
   Sulfate [compartment l] <=> Sulfate [cytosol]

158. Transport of 5-Hydroxyindoleacetate (Adipocytes_5HOXINDOAtr)
   5-Hydroxyindoleacetic acid [extracellular space] + Sulfate [cytosol] <=> 5-Hydroxyindoleacetic acid [cytosol] + Sulfate [extracellular space]
   Genes: 6521

159. HMR_9590 (Adipocytes_HMR_9590)
   2 Hydrogen Ion [extracellular space] + Sulfate [extracellular space] => 2 Hydrogen Ion [cytosol] + Sulfate [cytosol]
   Genes: 10861 or 1836

160. 3-Methyl-2-Oxobutanoate Mitochondrial Transport via Proton Symport (Adipocytes_3MOBt2im)
   alpha-Ketoisovaleric acid [cytosol] + Hydrogen Ion [cytosol] => alpha-Ketoisovaleric acid [mitochondrion] + Hydrogen Ion [mitochondrion]

161. K Transport (Adipocytes_KHte)
   Hydrogen Ion [cytosol] + Potassium [extracellular space] <=> Hydrogen Ion [extracellular space] + Potassium [cytosol]

162. N-Acetylneuraminate Proton Symport (Adipocytes_ACNAMt2)
   N-Acetylneuraminic acid [extracellular space] + Hydrogen Ion [extracellular space] => N-Acetylneuraminic acid [cytosol] + Hydrogen Ion [cytosol]

163. Proton Diffusion (Adipocytes_The)
   Hydrogen Ion [extracellular space] <=> Hydrogen Ion [cytosol]

164. Seratonin Reversible Transport in via Sodium Symport/Potassium Antiport (1:2) (Adipocytes_SRTNt6_2_r)
   2 Potassium [cytosol] + 2 Sodium [extracellular space] + Serotonin [extracellular space] <=> 2 Potassium [extracellular space] + 2 Sodium [cytosol] + Serotonin [cytosol]
   Genes: 6532

165. "Transport of Methylmalonate, Antiport with Sulphate" (Adipocytes_HC00900t2)
   Methylmalonic acid [cytosol] + Sulfate [extracellular space] <=> Methylmalonic acid [extracellular space] + Sulfate [cytosol]

166. "Transport of Methylmalonate, Antiport with Sulphite" (Adipocytes_HC00900t1)
   Methylmalonic acid [cytosol] + Sulfite [extracellular space] <=> Methylmalonic acid [extracellular space] + Sulfite [cytosol]

167. HMR_3951 (Adipocytes_HMR_3951)
   Sodium [cytosol] + Sulfite [cytosol] <=> Sodium [extracellular space] + Sulfite [extracellular space]

168. Y+Lat2 Utilized Transport (Adipocytes_r1765)
   Sodium [extracellular space] + L-Phenylalanine [extracellular space] + L-Serine [cytosol] => Sodium [cytosol] + L-Phenylalanine [cytosol] + L-Serine [extracellular space]
   Genes: 9057

169. L-Serine via Sodium Symport (Adipocytes_SERt4)
   Sodium [extracellular space] + L-Serine [extracellular space] => Sodium [cytosol] + L-Serine [cytosol]
   Genes: 81539 or 11254 or 54407 or 55089 or (340024 and 57393) or (340024 and 59272)

170. L-Serine Ammonia-Lyase Ec:4.3.1.17 (Adipocytes_r0060)
   L-Serine [cytosol] => Ammonia [cytosol] + Pyruvic acid [[]
   Genes: 10993

171. L-Serine:Pyruvate Aminotransferase (Adipocytes_r0160)
   Pyruvic acid [[] + L-Serine [cytosol] => L-Alanine [cytosol] + Hydroxypyruvic acid [[]
   Genes: 189

172. L-Serine/Glutamine Reversible Antiport (Adipocytes_SERGLNexR)
   L-Glutamine [cytosol] + L-Serine [extracellular space] <=> L-Glutamine [extracellular space] + L-Serine [cytosol]
   Genes: 56301 and 6520

173. "Transport of L-Glutamine via Sodium Symport, Reversible" (Adipocytes_GLNt4)
   L-Glutamine [extracellular space] + Sodium [extracellular space] => L-Glutamine [cytosol] + Sodium [cytosol]
   Genes: 81539 or 11254 or 54407 or 55089 or (340024 and 57393) or (340024 and 59272)

174. Major Facilitator (Mfs) Tcdb:2.A.1.44.1 (Adipocytes_r2525)
   L-Glutamine [extracellular space] <=> L-Glutamine [cytosol]
   Genes: 8501

175. Amino Acid-Polyamine-Organocation (Apc) Tcdb:2.A.3.8.1 (Adipocytes_r1596)
   L-Isoleucine [cytosol] + L-Serine [extracellular space] <=> L-Isoleucine [extracellular space] + L-Serine [cytosol]
   Genes: 8140

176. Transport of L-Isoleucine via Diffusion (Adipocytes_ILEtec)
   L-Isoleucine [extracellular space] <=> L-Isoleucine [cytosol]
   Genes: 8501 or 124935

177. "Transport of Isoleucine, Mitochondrial " (Adipocytes_ILEt5m)
   L-Isoleucine [cytosol] <=> L-Isoleucine [mitochondrion]

178. Amino Acid-Polyamine-Organocation (Apc) Tcdb:2.A.3.8.15 (Adipocytes_r2011)
   L-Arginine [extracellular space] + L-Serine [cytosol] => L-Arginine [cytosol] + L-Serine [extracellular space]
   Genes: 11136

179. Major Facilitator (Mfs) Tcdb:2.A.1.44.1 (Adipocytes_r2526)
   L-Serine [extracellular space] <=> L-Serine [cytosol]
   Genes: 8501

180. Amino Acid-Polyamine-Organocation (Apc) Tcdb:2.A.3.8.1 (Adipocytes_r1586)
   L-Serine [extracellular space] + L-Tryptophan [cytosol] <=> L-Serine [cytosol] + L-Tryptophan [extracellular space]
   Genes: 8140

181. Y+Lat2 Utilized Transport (Adipocytes_r1855)
   Sodium [extracellular space] + L-Serine [cytosol] + L-Valine [extracellular space] => Sodium [cytosol] + L-Serine [extracellular space] + L-Valine [cytosol]
   Genes: 9057

182. Amino Acid-Polyamine-Organocation (Apc) Tcdb:2.A.3.8.1 (Adipocytes_r1589)
   L-Cysteine [cytosol] + L-Serine [extracellular space] <=> L-Cysteine [extracellular space] + L-Serine [cytosol]
   Genes: 8140

183. "Transport of L-Cysteine via Sodium Symport, Reversible" (Adipocytes_CYSt4)
   L-Cysteine [extracellular space] + Sodium [extracellular space] => L-Cysteine [cytosol] + Sodium [cytosol]
   Genes: 11254 or 54407 or (340024 and 57393) or (340024 and 59272)

184. Amino Acid-Polyamine-Organocation (Apc) Tcdb:2.A.3.8.1 (Adipocytes_r1639)
   L-Cysteine [extracellular space] + L-Threonine [cytosol] <=> L-Cysteine [cytosol] + L-Threonine [extracellular space]
   Genes: 8140

185. Transport of L-Cysteine via Diffusion (Adipocytes_CYStec)
   L-Cysteine [extracellular space] <=> L-Cysteine [cytosol]
   Genes: 124935

186. L-Threonine via Sodium Symport (Adipocytes_THRt4)
   Sodium [extracellular space] + L-Threonine [extracellular space] => Sodium [cytosol] + L-Threonine [cytosol]
   Genes: 11254 or 81539 or 54407 or (340024 and 57393) or (340024 and 59272)

187. Major Facilitator (Mfs) Tcdb:2.A.1.44.1 (Adipocytes_r2534)
   L-Threonine [extracellular space] <=> L-Threonine [cytosol]
   Genes: 8501

188. Amino Acid-Polyamine-Organocation (Apc) Tcdb:2.A.3.8.1 (Adipocytes_r1657)
   L-Threonine [cytosol] + L-Valine [extracellular space] <=> L-Threonine [extracellular space] + L-Valine [cytosol]
   Genes: 8140

189. Valine Reversible Mitochondrial Transport (Adipocytes_VALt5m)
   L-Valine [cytosol] <=> L-Valine [mitochondrion]

190. L-Valine Transport via Diffusion (Extracellular to Cytosol) (Adipocytes_VALtec)
   L-Valine [extracellular space] <=> L-Valine [cytosol]
   Genes: 8501 or 124935

191. L-Tryptophan Transport (Adipocytes_TRPt)
   L-Tryptophan [extracellular space] <=> L-Tryptophan [cytosol]
   Genes: 11254 or (340024 and 57393) or (340024 and 59272)

192. "L-Tryptophan:Oxygen 2, 3-Oxidoreductase (Decyclizing)" (Adipocytes_TRPO2)
   Oxygen [cytosol] + L-Tryptophan [cytosol] => L-Formylkynurenine [[]
   Genes: 6999 or 169355 or 3620

193. N-Formyl-L-Kynurenine Amidohydrolase (Adipocytes_FKYNH)
   L-Formylkynurenine [[] + Water [cytosol] => L-Kynurenine [[] + Formic acid [[] + Hydrogen Ion [cytosol]
   Genes: 125061

194. Formate-Tetrahydrofolate Ligase (Adipocytes_FTHFL)
   Adenosine triphosphate [cytosol] + Formic acid [[] + Tetrahydrofolic acid [cytosol] => 10-Formyltetrahydrofolate [cytosol] + ADP [cytosol] + Phosphate [cytosol]
   Genes: 25902 or 4522

195. 10-Formyltetrahydrofolate Mitochondrial Transport via Diffusion (Adipocytes_10FTHFtm)
   10-Formyltetrahydrofolate [cytosol] <=> 10-Formyltetrahydrofolate [mitochondrion]

196. Amino Acid-Polyamine-Organocation (Apc) Tcdb:2.A.3.8.15 (Adipocytes_r2008)
   L-Arginine [extracellular space] + Glycine [cytosol] => L-Arginine [cytosol] + Glycine [extracellular space]
   Genes: 11136

197. Bilirubin Transport via Bicarbonate Antiport (Adipocytes_BILIRUBt2)
   Bilirubin [extracellular space] + Hydrogen carbonate [cytosol] <=> Bilirubin [cytosol] + Hydrogen carbonate [extracellular space]
   Genes: 10599

198. "Lipid, Flip-Flop Intracellular Transport" (Adipocytes_BILIRUBtr)
   Bilirubin [cytosol] <=> Bilirubin [endoplasmic reticulum]

199. "UDP-Glucuronosyltransferase 1-10 Precursor, Microsomal" (Adipocytes_UGT1A10r)
   Bilirubin [endoplasmic reticulum] + Uridine diphosphate glucuronic acid [[] <=> Mono(Glucosyluronic Acid)Bilirubin [[] + Uridine 5'-diphosphate [endoplasmic reticulum]
   Genes: 54576

200. Resistance-Nodulation-Cell Division (Rnd) Tcdb:2.A.60.1.14 (Adipocytes_r2193)
   Bilirubin [extracellular space] + Glutathione [cytosol] + Hydrogen carbonate [cytosol] <=> Bilirubin [cytosol] + Glutathione [extracellular space] + Hydrogen carbonate [extracellular space]
   Genes: 6579

201. "UDP-Glucuronosyltransferase 1-10 Precursor, Cytosol" (Adipocytes_UGT1A10c)
   Bilirubin [cytosol] + Uridine diphosphate glucuronic acid [[] <=> Mono(Glucosyluronic Acid)Bilirubin [[] + Uridine 5'-diphosphate [cytosol]

202. Bilirubin Monoglucuronide Transport Mdr (Adipocytes_BILGLCURte)
   Adenosine triphosphate [cytosol] + Mono(Glucosyluronic Acid)Bilirubin [[] + Water [cytosol] => ADP [cytosol] + Mono(Glucosyluronic Acid)Bilirubin [[] + Hydrogen Ion [cytosol] + Phosphate [cytosol]
   Genes: 4363

203. Resistance-Nodulation-Cell Division (Rnd) Tcdb:2.A.60.1.5 (Adipocytes_r2202)
   Mono(Glucosyluronic Acid)Bilirubin [[] + Glutathione [cytosol] + Hydrogen carbonate [cytosol] <=> Mono(Glucosyluronic Acid)Bilirubin [[] + Glutathione [extracellular space] + Hydrogen carbonate [extracellular space]
   Genes: 10599

204. Resistance-Nodulation-Cell Division (Rnd) Tcdb:2.A.60.1.14 (Adipocytes_r2195)
   Glutathione [cytosol] + Hydrogen carbonate [cytosol] + Liothyronine [extracellular space] <=> Glutathione [extracellular space] + Hydrogen carbonate [extracellular space] + Liothyronine [cytosol]
   Genes: 6579

205. Resistance-Nodulation-Cell Division (Rnd) Tcdb:2.A.60.1.14 (Adipocytes_r2139)
   Cholic acid [extracellular space] + Glutathione [cytosol] + Hydrogen carbonate [cytosol] <=> Cholic acid [cytosol] + Glutathione [extracellular space] + Hydrogen carbonate [extracellular space]
   Genes: 6579

206. Active Transport (Adipocytes_r0970)
   Cholic acid [cytosol] <=> Cholic acid [endoplasmic reticulum]

207. Cholate Transport via Bicarbonate Antiport (Adipocytes_CHOLATEt)
   Cholic acid [extracellular space] + Hydrogen carbonate [cytosol] <=> Cholic acid [cytosol] + Hydrogen carbonate [extracellular space]
   Genes: 6579 or 10599

208. Estradiol Glucuronide Transport via Bicarbonate Antiport (Adipocytes_ESTRADIOLGLCt)
   17-beta-Estradiol-3-glucuronide [extracellular space] + Hydrogen carbonate [cytosol] <=> 17-beta-Estradiol-3-glucuronide [cytosol] + Hydrogen carbonate [extracellular space]
   Genes: 28234 or 28231 or 10599 or 6579 or 53919

209. 17-Beta-D-Glucuronide Transport (ATP-Dependent) (Adipocytes_ESTRADIOLGLCt2)
   Adenosine triphosphate [cytosol] + 17-beta-Estradiol-3-glucuronide [cytosol] + Water [cytosol] => ADP [cytosol] + 17-beta-Estradiol-3-glucuronide [extracellular space] + Hydrogen Ion [cytosol] + Phosphate [cytosol]
   Genes: 10257

210. 17Beta-Estradiol 3-Glucosiduronic Acid Transport by ABCa8 (Adipocytes_ESTRAABCtc)
   Adenosine triphosphate [cytosol] + 17-beta-Estradiol-3-glucuronide [extracellular space] + Water [cytosol] => ADP [cytosol] + 17-beta-Estradiol-3-glucuronide [cytosol] + Hydrogen Ion [cytosol] + Phosphate [cytosol]
   Genes: 10351

211. Glucuronidated Compound Transport (Adipocytes_ESTRADIOLGLCtr)
   17-beta-Estradiol-3-glucuronide [cytosol] <=> 17-beta-Estradiol-3-glucuronide [endoplasmic reticulum]

212. T3 Transport via Bicarbonate Antiport (Adipocytes_TRIODTHYt)
   Hydrogen carbonate [cytosol] + Liothyronine [extracellular space] <=> Hydrogen carbonate [extracellular space] + Liothyronine [cytosol]
   Genes: 28234 or 28231 or 10599 or 6579 or 53919

213. Bicarbonate Transport (Na/Hco3 Symport) (Adipocytes_HCO3_NAt)
   Hydrogen carbonate [extracellular space] + Sodium [extracellular space] <=> Hydrogen carbonate [cytosol] + Sodium [cytosol]
   Genes: 9497

214. Taurocholate Transport via Bicarbonate Antiport (Adipocytes_TCHOLAt)
   Hydrogen carbonate [cytosol] + Taurocholic acid [extracellular space] <=> Hydrogen carbonate [extracellular space] + Taurocholic acid [cytosol]
   Genes: 28231 or 6579 or 28234 or 10599

215. Resistance-Nodulation-Cell Division (Rnd) Tcdb:2.A.60.1.2 (Adipocytes_r2316)
   Glutathione [cytosol] + Hydrogen carbonate [cytosol] + Leukotriene A4 [extracellular space] <=> Glutathione [extracellular space] + Hydrogen carbonate [extracellular space] + Leukotriene A4 [cytosol]
   Genes: 6578

216. Resistance-Nodulation-Cell Division (Rnd) Tcdb:2.A.60.1.2 (Adipocytes_r2317)
   Glutathione [cytosol] + Hydrogen carbonate [cytosol] + Leukotriene B4 [extracellular space] <=> Glutathione [extracellular space] + Hydrogen carbonate [extracellular space] + Leukotriene B4 [cytosol]
   Genes: 6578

217. Transport of Leukotriene B4 (Adipocytes_LEUKTRB4t)
   Leukotriene B4 [extracellular space] <=> Leukotriene B4 [cytosol]
   Genes: 387775

218. Transport of Leukotriene A4 (Adipocytes_LEUKTRA4t)
   Leukotriene A4 [extracellular space] <=> Leukotriene A4 [cytosol]
   Genes: 387775

219. Choloyl Coenzyme A:Glycine N-Choloyltransferase Bile Acid Biosynthesis (Adipocytes_r0630)
   Choloyl-CoA [cytosol] + Taurine [[] <=> Coenzyme A [cytosol] + Taurocholic acid [cytosol]
   Genes: 570

220. UDP Intracellular Transport (Adipocytes_UDPtl)
   Uridine 5'-diphosphate [cytosol] <=> Uridine 5'-diphosphate [compartment l]

221. "N-Acetylgalactosaminidase, Alpha-" (Adipocytes_NAGA2ly)
   Tn Antigen [compartment l] + Hydrogen Ion [compartment l] + Uridine 5'-diphosphate [compartment l] => Protein-Linked Serine Or Threonine Residue (O-Glycosylation Site) [[] + Uridine diphosphate-N-acetylgalactosamine [compartment l]
   Genes: 4668

222. UDPacgal Intracellular Transport (Adipocytes_UDPACGALtl)
   Uridine diphosphate-N-acetylgalactosamine [cytosol] <=> Uridine diphosphate-N-acetylgalactosamine [compartment l]

223. L-Methionine Transport in via Sodium Symport (Adipocytes_METt4)
   L-Methionine [extracellular space] + Sodium [extracellular space] => L-Methionine [cytosol] + Sodium [cytosol]
   Genes: 81539 or 11254 or 54407 or 6584 or (340024 and 57393) or (340024 and 59272)

224. L-Methionine Transport via Diffusion (Extracellular to Cytosol) (Adipocytes_METtec)
   L-Methionine [extracellular space] <=> L-Methionine [cytosol]
   Genes: 8501 or 124935

225. Major Facilitator (Mfs) Tcdb:2.A.1.13.1 (Adipocytes_r2128)
   L-Lactic acid [extracellular space] + All-trans-retinoic acid [cytosol] <=> L-Lactic acid [cytosol] + All-trans-retinoic acid [extracellular space]
   Genes: 6566

226. Retinoic Acid Transport (Adipocytes_RETNt)
   All-trans-retinoic acid [cytosol] <=> All-trans-retinoic acid [extracellular space]

227. "Propionate Transport, Diffusion" (Adipocytes_PPAtm)
   Propionic acid [cytosol] => Propionic acid [mitochondrion]

228. Major Facilitator (Mfs) Tcdb:2.A.1.13.1 (Adipocytes_r2122)
   Butyric acid [cytosol] + Propionic acid [extracellular space] <=> Butyric acid [extracellular space] + Propionic acid [cytosol]
   Genes: 6566

229. HMR_0155 (Adipocytes_HMR_0155)
   Butyric acid [extracellular space] <=> Butyric acid [cytosol]
   Genes: 28965 or 2170 or 376497 or 948 or 11000 or 2169 or 2168 or 2173 or 2171 or 10999 or 2172 or 2167 or 646486 or 646480

230. "Malate Transport, Mitochondrial" (Adipocytes_MALtm)
   L-Malic acid [cytosol] + Phosphate [mitochondrion] <=> L-Malic acid [mitochondrion] + Phosphate [cytosol]
   Genes: 1468

231. "Malic Enzyme (NAD), Mitochondrial" (Adipocytes_ME1m)
   L-Malic acid [mitochondrion] + NAD [mitochondrion] => Carbon dioxide [mitochondrion] + NADH [mitochondrion] + Pyruvic acid [[]
   Genes: 4200

232. Pyruvate Dehydrogenase (Adipocytes_PDHm)
   Coenzyme A [mitochondrion] + NAD [mitochondrion] + Pyruvic acid [[] => Acetyl-CoA [mitochondrion] + Carbon dioxide [mitochondrion] + NADH [mitochondrion]
   Genes: ((1738 and 8050) and (5161 and 5162) and 1737) or ((1738 and 8050) and (5160 and 5162) and 1737)

233. "Malic Enzyme (NADP), Mitochondrial" (Adipocytes_ME2m)
   L-Malic acid [mitochondrion] + NADP [mitochondrion] => Carbon dioxide [mitochondrion] + NADPH [mitochondrion] + Pyruvic acid [[]
   Genes: 4200 or 10873

234. Malic Enzyme (NADP) (Adipocytes_ME2)
   L-Malic acid [cytosol] + NADP [cytosol] => Carbon dioxide [cytosol] + NADPH [cytosol] + Pyruvic acid [[]
   Genes: 4199

235. Transport of L-Malate (Adipocytes_MAL_Lte)
   L-Malic acid [extracellular space] <=> L-Malic acid [cytosol]

236. 3-Mercaptopyruvate Sulfurtransferase (Adipocytes_MCPST)
   Hydrogen cyanide [cytosol] + 3-Mercaptopyruvic acid [[] => Hydrogen Ion [cytosol] + Pyruvic acid [[] + Thiocyanate [cytosol]
   Genes: 4357

237. Thiocyanate Transport via Diffusion (Cytosol to Extracellular) (Adipocytes_TCYNTt)
   Thiocyanate [cytosol] => Thiocyanate [extracellular space]

238. "Transport of peroxide Anion via Diffusion, Mitochondrial" (Adipocytes_O2Stm)
   Superoxide [cytosol] <=> Superoxide [mitochondrion]

239. L-Histidine Transport via Diffusion (Extracellular to Cytosol) (Adipocytes_HIStiDF)
   L-Histidine [extracellular space] <=> L-Histidine [cytosol]
   Genes: 55089

240. Y+Lat2 Utilized Transport (Adipocytes_r1664)
   L-Lysine [extracellular space] + Ornithine [cytosol] <=> L-Lysine [cytosol] + Ornithine [extracellular space]
   Genes: 9057

241. Ornithine Transport via Diffusion (Extracellular to Cytosol) (Adipocytes_ORNtiDF)
   Ornithine [extracellular space] => Ornithine [cytosol]
   Genes: 6542 or 6541 or 84889

242. "5, 6, 7, 8-Tetrahydrofolate Transport, Diffusion, Mitochondrial" (Adipocytes_THFtm)
   Tetrahydrofolic acid [cytosol] <=> Tetrahydrofolic acid [mitochondrion]

243. "Formate-Tetrahydrofolate Ligase, Mitochondrial" (Adipocytes_FTHFLm)
   Adenosine triphosphate [mitochondrion] + Formic acid [[] + Tetrahydrofolic acid [mitochondrion] => 10-Formyltetrahydrofolate [mitochondrion] + ADP [mitochondrion] + Phosphate [mitochondrion]
   Genes: 25902 or 4522

244. "Fumarate Transport, Mitochondrial" (Adipocytes_FUMtm)
   Fumaric acid [cytosol] + Phosphate [mitochondrion] <=> Fumaric acid [mitochondrion] + Phosphate [cytosol]
   Genes: 1468

245. Transport of Fumarate (Adipocytes_FUMtr)
   Fumaric acid [extracellular space] <=> Fumaric acid [cytosol]

246. Aldosterone Transport (Adipocytes_ALDSTRNte)
   Aldosterone [cytosol] <=> Aldosterone [extracellular space]

247. Aldosterone Intracellular Transport (Adipocytes_ALDSTRNtm)
   Aldosterone [cytosol] <=> Aldosterone [mitochondrion]

248. "AMP Transporter, Peroxisome" (Adipocytes_AMPtp)
   Adenosine monophosphate [cytosol] <=> Adenosine monophosphate [compartment x]

249. Androsterone Intracellular Transport (Adipocytes_ANDRSTRNtr)
   Androsterone [endoplasmic reticulum] <=> Androsterone [cytosol]

250. L-Ascorbate Transport via Facilitated Diffusion (Adipocytes_ASCBt)
   Ascorbic acid [extracellular space] <=> Ascorbic acid [cytosol]

251. L-Ascorbate Transport via Proton Symport (Adipocytes_ASCBt4)
   Ascorbic acid [extracellular space] + Sodium [extracellular space] <=> Ascorbic acid [cytosol] + Sodium [cytosol]
   Genes: 9962 or 9963 or 9962 or 9963

252. "AMP/ATP Transporter, Endoplasmic Reticulum" (Adipocytes_ATP2ter)
   Adenosine monophosphate [endoplasmic reticulum] + Adenosine triphosphate [cytosol] <=> Adenosine monophosphate [cytosol] + Adenosine triphosphate [endoplasmic reticulum]

253. "V-Type ATPase, H+ Transporting, Lysosomal" (Adipocytes_ATPasel)
   Adenosine triphosphate [cytosol] + Water [cytosol] => ADP [cytosol] + Hydrogen Ion [compartment l] + Phosphate [cytosol]
   Genes: ((50617 and 533 and 527 and 8992 and 245972) or (50617 and 533 and 527 and 8992 and 9114) or (533 and 527 and 8992 and 535 and 245972) or (533 and 527 and 8992 and 535 and 9114) or (533 and 527 and 8992 and 50617 and 245972) or (533 and 527 and 8992 and 10312 and 9114) or (533 and 527 and 8992 and 245972 and 50617) or (533 and 527 and 8992 and 9114 and 23545) or (533 and 527 and 8992 and 10312 and 245972) or (533 and 527 and 8992 and 50617 and 9114) or (533 and 527 and 8992 and 245972 and 23545) or (533 and 527 and 8992 and 9114 and 50617) or (533 and 527 and 8992 and 10312 and 245972) or (533 and 527 and 8992 and 10312 and 9114)) and ((51382 and 9296 and 529 and 245973 and 523 and 51606 and 9550 and 526) or (51382 and 9296 and 127124 and 245973 and 525 and 90423 and 51606 and 523) or (51382 and 51606 and 9296 and 534 and 90423 and 523 and 526 and 528) or (51382 and 9296 and 245973 and 534 and 523 and 90423 and 51606 and 526) or (51382 and 9296 and 534 and 51606 and 529 and 528 and 523 and 526) or (51382 and 51606 and 9296 and 534 and 529 and 523 and 528 and 526) or (51382 and 51606 and 9296 and 127124 and 529 and 525 and 523 and 528) or (51382 and 9296 and 245973 and 90423 and 127124 and 51606 and 523 and 526) or (51382 and 9296 and 127124 and 529 and 525 and 523 and 51606 and 528) or (51382 and 9296 and 51606 and 529 and 245973 and 534 and 525 and 523) or (51382 and 9296 and 534 and 528 and 523 and 90423 and 51606 and 526) or (51382 and 51606 and 9296 and 523 and 90423 and 9550 and 528 and 526) or (51382 and 51606 and 9296 and 534 and 245973 and 525 and 90423 and 523) or (51382 and 9296 and 534 and 525 and 529 and 528 and 523 and 51606) or (51382 and 9296 and 90423 and 127124 and 51606 and 523 and 526 and 528) or (51382 and 51606 and 9296 and 534 and 90423 and 528 and 523 and 526) or (51382 and 9296 and 51606 and 529 and 525 and 523 and 127124 and 528) or (51382 and 51606 and 9296 and 534 and 529 and 528 and 525 and 523) or (51382 and 9296 and 529 and 523 and 51606 and 127124 and 528 and 526) or (51382 and 51606 and 9296 and 534 and 525 and 90423 and 528 and 523) or (51382 and 9296 and 534 and 90423 and 51606 and 523 and 526 and 528) or (51382 and 51606 and 9296 and 525 and 523 and 90423 and 9550 and 528) or (51382 and 51606 and 9296 and 534 and 525 and 90423 and 528 and 523) or (51382 and 9296 and 127124 and 245973 and 525 and 523 and 90423 and 51606) or (51382 and 9296 and 245973 and 525 and 90423 and 127124 and 51606 and 523) or (51382 and 9296 and 534 and 525 and 51606 and 529 and 523 and 528) or (51382 and 51606 and 9296 and 127124 and 529 and 528 and 523 and 526) or (51382 and 51606 and 9296 and 127124 and 90423 and 523 and 526 and 528) or (51382 and 9296 and 127124 and 529 and 523 and 51606 and 528 and 526) or (51382 and 51606 and 9296 and 525 and 90423 and 127124 and 528 and 523) or (51382 and 9296 and 90423 and 127124 and 51606 and 528 and 523 and 526) or (51382 and 9296 and 245973 and 534 and 525 and 90423 and 51606 and 523) or (51382 and 51606 and 9296 and 127124 and 529 and 245973 and 523 and 526) or (51382 and 51606 and 9296 and 245973 and 523 and 90423 and 9550 and 526) or (51382 and 9296 and 528 and 534 and 523 and 90423 and 51606 and 526) or (51382 and 9296 and 127124 and 525 and 90423 and 51606 and 528 and 523) or (51382 and 51606 and 9296 and 529 and 534 and 525 and 523 and 528) or (51382 and 9296 and 51606 and 127124 and 529 and 245973 and 523 and 526) or (51382 and 51606 and 9296 and 529 and 528 and 523 and 127124 and 526) or (51382 and 51606 and 9296 and 534 and 90423 and 528 and 523 and 526) or (51382 and 9296 and 534 and 51606 and 529 and 523 and 526 and 528) or (51382 and 9296 and 534 and 529 and 528 and 523 and 51606 and 526) or (51382 and 9296 and 534 and 90423 and 51606 and 523 and 526 and 528) or (51382 and 9296 and 127124 and 529 and 528 and 523 and 51606 and 526) or (51382 and 9296 and 127124 and 90423 and 51606 and 528 and 523 and 526) or (51382 and 9296 and 529 and 528 and 523 and 51606 and 9550 and 526) or (51382 and 9296 and 534 and 525 and 51606 and 529 and 528 and 523) or (51382 and 9296 and 529 and 245973 and 523 and 51606 and 127124 and 526) or (51382 and 51606 and 9296 and 529 and 245973 and 523 and 9550 and 526) or (51382 and 9296 and 127124 and 525 and 90423 and 51606 and 523 and 528) or (51382 and 9296 and 51606 and 127124 and 529 and 525 and 523 and 528) or (51382 and 9296 and 51606 and 529 and 523 and 127124 and 528 and 526) or (51382 and 9296 and 523 and 90423 and 51606 and 9550 and 528 and 526) or (51382 and 9296 and 534 and 525 and 90423 and 51606 and 528 and 523) or (51382 and 9296 and 51606 and 127124 and 529 and 528 and 525 and 523) or (51382 and 51606 and 9296 and 529 and 245973 and 534 and 523 and 526) or (51382 and 9296 and 534 and 525 and 51606 and 529 and 523 and 528) or (51382 and 9296 and 245973 and 523 and 90423 and 51606 and 9550 and 526) or (51382 and 51606 and 9296 and 529 and 528 and 523 and 9550 and 526) or (51382 and 51606 and 9296 and 525 and 127124 and 529 and 528 and 523) or (51382 and 51606 and 9296 and 528 and 525 and 523 and 90423 and 9550) or (51382 and 9296 and 529 and 245973 and 525 and 523 and 51606 and 127124) or (51382 and 51606 and 9296 and 534 and 525 and 90423 and 523 and 528) or (51382 and 51606 and 9296 and 245973 and 525 and 523 and 90423 and 9550) or (51382 and 9296 and 51606 and 529 and 245973 and 523 and 127124 and 526) or (51382 and 9296 and 245973 and 523 and 90423 and 51606 and 127124 and 526) or (51382 and 9296 and 534 and 51606 and 529 and 523 and 526 and 528) or (51382 and 9296 and 534 and 51606 and 529 and 245973 and 523 and 526) or (51382 and 9296 and 127124 and 245973 and 523 and 90423 and 51606 and 526) or (51382 and 9296 and 529 and 528 and 523 and 51606 and 127124 and 526) or (51382 and 51606 and 9296 and 127124 and 525 and 90423 and 528 and 523) or (51382 and 9296 and 51606 and 245973 and 525 and 523 and 90423 and 9550) or (51382 and 51606 and 9296 and 90423 and 127124 and 523 and 526 and 528) or (51382 and 51606 and 9296 and 245973 and 90423 and 127124 and 523 and 526) or (51382 and 9296 and 525 and 9550 and 51606 and 529 and 528 and 523) or (51382 and 51606 and 9296 and 529 and 528 and 525 and 523 and 9550) or (51382 and 9296 and 534 and 525 and 523 and 90423 and 51606 and 528) or (51382 and 9296 and 51606 and 127124 and 529 and 245973 and 525 and 523) or (51382 and 9296 and 525 and 9550 and 51606 and 529 and 523 and 528) or (51382 and 9296 and 9550 and 51606 and 529 and 523 and 526 and 528) or (51382 and 9296 and 529 and 245973 and 525 and 523 and 51606 and 9550) or (51382 and 51606 and 9296 and 534 and 245973 and 90423 and 523 and 526) or (51382 and 9296 and 529 and 245973 and 534 and 525 and 523 and 51606) or (51382 and 9296 and 525 and 90423 and 127124 and 51606 and 523 and 528) or (51382 and 9296 and 525 and 127124 and 529 and 528 and 523 and 51606) or (51382 and 51606 and 9296 and 127124 and 245973 and 525 and 90423 and 523) or (51382 and 51606 and 9296 and 529 and 525 and 523 and 127124 and 528) or (51382 and 51606 and 9296 and 127124 and 90423 and 528 and 523 and 526) or (51382 and 9296 and 529 and 525 and 523 and 51606 and 9550 and 528) or (51382 and 9296 and 534 and 245973 and 525 and 90423 and 51606 and 523) or (51382 and 9296 and 51606 and 529 and 528 and 523 and 127124 and 526) or (51382 and 9296 and 245973 and 534 and 90423 and 51606 and 523 and 526) or (51382 and 9296 and 534 and 525 and 90423 and 51606 and 523 and 528) or (51382 and 51606 and 9296 and 529 and 523 and 9550 and 528 and 526) or (51382 and 9296 and 534 and 525 and 523 and 90423 and 51606 and 528) or (51382 and 9296 and 534 and 525 and 51606 and 529 and 528 and 523) or (51382 and 51606 and 9296 and 534 and 529 and 528 and 523 and 526) or (51382 and 9296 and 534 and 51606 and 529 and 528 and 523 and 526) or (51382 and 9296 and 127124 and 528 and 523 and 90423 and 51606 and 526) or (51382 and 51606 and 9296 and 127124 and 529 and 523 and 528 and 526) or (51382 and 9296 and 534 and 245973 and 523 and 90423 and 51606 and 526) or (51382 and 9296 and 127124 and 90423 and 51606 and 523 and 526 and 528) or (51382 and 9296 and 534 and 529 and 523 and 51606 and 526 and 528) or (51382 and 9296 and 534 and 525 and 529 and 523 and 51606 and 528) or (51382 and 9296 and 51606 and 245973 and 523 and 90423 and 9550 and 526) or (51382 and 9296 and 127124 and 528 and 525 and 523 and 90423 and 51606) or (51382 and 51606 and 9296 and 534 and 525 and 90423 and 523 and 528) or (51382 and 9296 and 127124 and 523 and 90423 and 51606 and 528 and 526) or (51382 and 9296 and 127124 and 529 and 528 and 525 and 523 and 51606) or (51382 and 51606 and 9296 and 127124 and 529 and 245973 and 525 and 523) or (51382 and 9296 and 51606 and 127124 and 529 and 523 and 528 and 526) or (51382 and 51606 and 9296 and 534 and 90423 and 523 and 526 and 528) or (51382 and 9296 and 51606 and 525 and 523 and 90423 and 9550 and 528) or (51382 and 9296 and 51606 and 127124 and 529 and 528 and 523 and 526) or (51382 and 9296 and 529 and 245973 and 534 and 523 and 51606 and 526) or (51382 and 9296 and 528 and 534 and 525 and 523 and 90423 and 51606) or (51382 and 51606 and 9296 and 127124 and 245973 and 90423 and 523 and 526) or (51382 and 9296 and 51606 and 529 and 245973 and 525 and 523 and 127124) or (51382 and 51606 and 9296 and 529 and 245973 and 525 and 523 and 9550) or (51382 and 9296 and 528 and 523 and 90423 and 51606 and 127124 and 526) or (51382 and 9296 and 529 and 523 and 51606 and 9550 and 528 and 526) or (51382 and 51606 and 9296 and 534 and 529 and 525 and 523 and 528) or (51382 and 9296 and 534 and 51606 and 529 and 245973 and 525 and 523) or (51382 and 9296 and 528 and 523 and 90423 and 51606 and 9550 and 526) or (51382 and 9296 and 525 and 523 and 90423 and 51606 and 9550 and 528) or (51382 and 9296 and 534 and 90423 and 51606 and 528 and 523 and 526) or (51382 and 51606 and 9296 and 529 and 245973 and 534 and 525 and 523) or (51382 and 51606 and 9296 and 90423 and 127124 and 528 and 523 and 526) or (51382 and 9296 and 529 and 525 and 523 and 51606 and 127124 and 528) or (51382 and 51606 and 9296 and 528 and 523 and 90423 and 9550 and 526) or (51382 and 9296 and 534 and 529 and 528 and 523 and 51606 and 526) or (51382 and 9296 and 9550 and 51606 and 529 and 528 and 523 and 526) or (51382 and 51606 and 9296 and 529 and 528 and 534 and 525 and 523) or (51382 and 9296 and 127124 and 525 and 523 and 90423 and 51606 and 528) or (51382 and 9296 and 127124 and 529 and 245973 and 523 and 51606 and 526) or (51382 and 9296 and 534 and 523 and 90423 and 51606 and 528 and 526) or (51382 and 9296 and 534 and 245973 and 90423 and 51606 and 523 and 526) or (51382 and 9296 and 51606 and 528 and 525 and 523 and 90423 and 9550) or (51382 and 51606 and 9296 and 529 and 245973 and 523 and 127124 and 526) or (51382 and 51606 and 9296 and 245973 and 534 and 525 and 90423 and 523) or (51382 and 9296 and 534 and 529 and 523 and 51606 and 526 and 528) or (51382 and 9296 and 534 and 245973 and 525 and 523 and 90423 and 51606) or (51382 and 9296 and 51606 and 529 and 245973 and 523 and 9550 and 526) or (51382 and 9296 and 245973 and 534 and 525 and 523 and 90423 and 51606) or (51382 and 51606 and 9296 and 245973 and 534 and 90423 and 523 and 526) or (51382 and 9296 and 525 and 90423 and 127124 and 51606 and 528 and 523) or (51382 and 9296 and 51606 and 529 and 245973 and 534 and 523 and 526) or (51382 and 9296 and 534 and 529 and 245973 and 525 and 523 and 51606) or (51382 and 51606 and 9296 and 529 and 528 and 534 and 523 and 526) or (51382 and 9296 and 51606 and 523 and 90423 and 9550 and 528 and 526) or (51382 and 9296 and 534 and 90423 and 51606 and 528 and 523 and 526) or (51382 and 9296 and 534 and 525 and 90423 and 51606 and 523 and 528) or (51382 and 9296 and 534 and 525 and 90423 and 51606 and 528 and 523) or (51382 and 9296 and 528 and 525 and 523 and 90423 and 51606 and 127124) or (51382 and 9296 and 534 and 529 and 245973 and 523 and 51606 and 526) or (51382 and 9296 and 51606 and 528 and 523 and 90423 and 9550 and 526) or (51382 and 9296 and 127124 and 245973 and 90423 and 51606 and 523 and 526) or (51382 and 9296 and 528 and 525 and 523 and 90423 and 51606 and 9550) or (51382 and 9296 and 529 and 528 and 525 and 523 and 51606 and 9550) or (51382 and 51606 and 9296 and 534 and 529 and 245973 and 525 and 523) or (51382 and 9296 and 245973 and 525 and 523 and 90423 and 51606 and 9550) or (51382 and 9296 and 127124 and 529 and 245973 and 525 and 523 and 51606) or (51382 and 9296 and 534 and 525 and 529 and 523 and 51606 and 528) or (51382 and 51606 and 9296 and 529 and 534 and 523 and 528 and 526) or (51382 and 51606 and 9296 and 525 and 90423 and 127124 and 523 and 528) or (51382 and 9296 and 534 and 523 and 90423 and 51606 and 528 and 526) or (51382 and 51606 and 9296 and 245973 and 525 and 90423 and 127124 and 523) or (51382 and 51606 and 9296 and 127124 and 525 and 90423 and 523 and 528) or (51382 and 9296 and 523 and 90423 and 51606 and 127124 and 528 and 526) or (51382 and 9296 and 534 and 528 and 525 and 523 and 90423 and 51606) or (51382 and 51606 and 9296 and 529 and 245973 and 525 and 523 and 127124) or (51382 and 51606 and 9296 and 529 and 525 and 523 and 9550 and 528) or (51382 and 51606 and 9296 and 529 and 523 and 127124 and 528 and 526) or (51382 and 9296 and 51606 and 529 and 245973 and 525 and 523 and 9550) or (51382 and 9296 and 525 and 523 and 90423 and 51606 and 127124 and 528) or (51382 and 9296 and 245973 and 525 and 523 and 90423 and 51606 and 127124) or (51382 and 51606 and 9296 and 127124 and 529 and 528 and 525 and 523) or (51382 and 9296 and 534 and 525 and 529 and 528 and 523 and 51606) or (51382 and 51606 and 9296 and 534 and 529 and 245973 and 523 and 526) or (51382 and 9296 and 525 and 127124 and 51606 and 529 and 528 and 523))